Lactobacillus senmaizukei DSM 21775 = NBRC 103853 (Tjmoutinho/Lactobacillus): Peptidoglycan biosynthesis
Organism: Levilactobacillus senmaizukei DSM 21775 = NBRC 103853
7 reactions and 5 genes.
The model file names no subsystems; reactions are grouped by the subsystem or pathway that their identifiers have in BiGG, VMH, KEGG or MetaCyc, so a group may be only a fragment of its pathway.

1. UDP-N-acetylmuramoyl-L-alanyl-D-glutamate:L-lysine gamma-ligase (ADP-forming) (rxn02009_c), EC 6.3.2.7
   ATP + L-Lysine + UDP-N-acetylmuramoyl-L-alanyl-D-glutamate <-> ADP + Phosphate + H+ + UDP-N-acetylmuramoyl-L-alanyl-D-glutamyl-L-lysine  (cytosol)
   Genes: 1423803_._4_._peg_._1436

2. Undecaprenyl-diphosphate phosphohydrolase (rxn03901_c), EC 3.6.1.27
   H2O + Bactoprenyl diphosphate -> Phosphate + 2 H+ + Undecaprenylphosphate  (cytosol)
   Genes: 1423803_._4_._peg_._164

3. UDPMurAc(oyl-L-Ala-D-gamma-Glu-L-Lys-D-Ala-D-Ala):undecaprenyl-phosphate phospho-N-acetylmuramoyl-pentapeptide-transferase (rxn03903_c), EC 2.7.8.13
   Undecaprenylphosphate + UDPMurAc(oyl-L-Ala-D-gamma-Glu-L-Lys-D-Ala-D-Ala) <-> UMP + MurAc(oyl-L-Ala-D-gamma-Glu-L-Lys-D-Ala-D-Ala)-diphospho- undecaprenol  (cytosol)
   Genes: 1423803_._4_._peg_._318

4. UDP-N-acetylmuramoyl-L-alanyl-gamma-D-glutamyl-meso-2,6-diaminopimeloyl-D-alanyl-D-alanine:undecaprenyl-phosphate phospho-N-acetylmuramoyl-pentapeptide-transferase (rxn03904_c), EC 2.7.8.13
   Undecaprenylphosphate + UDP-N-acetylmuramoyl-L-alanyl-D-glutamyl-6-carboxy-L-lysyl-D-alanyl- D-alanine <-> UMP + Undecaprenyl-diphospho-N-acetylmuramoyl-L-alanyl-D-glutamyl-meso-2-6-diaminopimeloyl-D-alanyl-D-alanine  (cytosol)
   Genes: 1423803_._4_._peg_._318

5. UDP-N-acetyl-D-glucosamine:undecaprenyl-diphospho-N-acetylmuramoyl-L-alanyl-gamma-D-glutamyl-meso-2,6-diaminopimeloyl-D-alanyl-D-alanine 4-beta-N-acetylglucosaminlytransferase (rxn03408_c), EC 2.4.1.227
   UDP-N-acetylglucosamine + Undecaprenyl-diphospho-N-acetylmuramoyl-L-alanyl-D-glutamyl-meso-2-6-diaminopimeloyl-D-alanyl-D-alanine <-> UDP + Undecaprenyl-diphospho-N-acetylmuramoyl--N-acetylglucosamine-L-ala-D-glu-meso-2-6-diaminopimeloyl-D-ala-D-ala  (cytosol)
   Genes: 1423803_._4_._peg_._320

6. UDP-N-acetyl-D-glucosamine:N-acetyl-alpha-D-muramyl(oyl-L-Ala-gamma-D-Glu-L-Lys-D-Ala-D-Ala)-diphosphoundecaprenol 4-beta-N-acetylglucosaminlytransferase (rxn03933_c), EC 2.4.1.227
   UDP-N-acetylglucosamine + MurAc(oyl-L-Ala-D-gamma-Glu-L-Lys-D-Ala-D-Ala)-diphospho- undecaprenol <-> UDP + Undecaprenyl-diphospho-N-acetylmuramoyl-(N-acetylglucosamine)-L-alanyl-gamma-D-glutamyl-L-lysyl-D-alanyl-D-alanine  (cytosol)
   Genes: 1423803_._4_._peg_._320

7. Undecaprenyl-diphospho-N-acetylmuramoyl-(N-acetylglucosamine)-L-alanyl-gamma-D-glutamyl-L-lysyl-D-alanyl-D-alanine:ammonia ligase (ADP-forming) (rxn03407_c), EC 6.3.5.-
   ATP + NH3 + Undecaprenyl-diphospho-N-acetylmuramoyl-(N-acetylglucosamine)-L-alanyl-gamma-D-glutamyl-L-lysyl-D-alanyl-D-alanine -> ADP + Phosphate + H+ + Undecaprenyl-diphospho-N-acetylmuramoyl-(N-acetylglucosamine)-L-alanyl-D-isoglutaminyl-L-lysyl-D-alanyl-D-alanine  (cytosol)
   Genes: 1423803_._4_._peg_._1444

Genes: 1423803_._4_._peg_._320, 1423803_._4_._peg_._318, 1423803_._4_._peg_._1436, 1423803_._4_._peg_._1444, 1423803_._4_._peg_._164